Cardiolipin Biosynthesis CL(10:0/15:0/i-15:0/i-18:0) (SMP0178026)

Organism: Homo sapiens
Category: Metabolic

Description:
Cardiolipin (CL) is an important component of the inner mitochondrial membrane where it constitutes about 20% of the total lipid composition. It is essential for the optimal function of numerous enzymes that are involved in mitochondrial energy metabolism (Wikipedia). Cardiolipin biosynthesis occurs mainly in the mitochondria, but there also exists an alternative synthesis route for CDP-diacylglycerol that takes place in the endoplasmic reticulum. This second route may supplement this pathway. All membrane-localized enzymes are coloured dark green in the image. First, dihydroxyacetone phosphate (or glycerone phosphate) from glycolysis is used by the cytosolic enzyme glycerol-3-phosphate dehydrogenase [NAD(+)] to synthesize sn-glycerol 3-phosphate. Second, the mitochondrial outer membrane enzyme glycerol-3-phosphate acyltransferase esterifies an acyl-group to the sn-1 position of sn-glycerol 3-phosphate to form 1-acyl-sn-glycerol 3-phosphate (lysophosphatidic acid or LPA). Third, the enzyme 1-acyl-sn-glycerol-3-phosphate acyltransferase converts LPA into phosphatidic acid (PA or 1,2-diacyl-sn-glycerol 3-phosphate) by esterifying an acyl-group to the sn-2 position of the glycerol backbone. PA is then transferred to the inner mitochondrial membrane to continue cardiolipin synthesis. Fourth, magnesium-dependent phosphatidate cytidylyltransferase catalyzes the conversion of PA into CDP-diacylglycerol. Fifth, CDP-diacylglycerol--glycerol-3-phosphate 3-phosphatidyltransferase synthesizes phosphatidylglycerophosphate (PGP). Sixth, phosphatidylglycerophosphatase and protein-tyrosine phosphatase dephosphorylates PGP to form phosphatidylglycerol (PG). Last, cardiolipin synthase catalyzes the synthesis of cardiolipin by transferring a phosphatidyl group from a second CDP-diacylglycerol to PG. It requires a divalent metal cation cofactor.

Reactions among these elements:
1. Dihydroxyacetone phosphate + NADH => Glycerol 3-phosphate + NAD; catalyst: Glycerol-3-phosphate dehydrogenase [NAD(+)], cytoplasmic (GPD1)
2. Decanoyl-CoA + Glycerol 3-phosphate => Coenzyme A + LysoPA(10:0/0:0); catalyst: Glycerol-3-phosphate acyltransferase (GPAM), glycerol-3-phosphate acyltransferase
3. LysoPA(10:0/0:0) + Pentadecanoyl-CoA => Coenzyme A + PA(10:0/15:0); catalyst: 1-Acyl-sn-glycerol-3-phosphate acyltransferase epsilon

Proteins:
Glycerol-3-phosphate dehydrogenase [NAD(+)], cytoplasmic (GPD1, P21695); 1-Acyl-sn-glycerol-3-phosphate acyltransferase epsilon (AGPAT5, Q9NUQ2); Phosphatidate cytidylyltransferase 2 (CDS2, O95674); CDP-diacylglycerol--glycerol-3-phosphate 3-phosphatidyltransferase, mitochondrial (PGS1, Q32NB8); Phosphatidylglycerophosphatase and protein-tyrosine phosphatase 1 (PTPMT1, Q8WUK0); Cardiolipin synthase (CRLS1, Q9UJA2); Glycerol-3-phosphate acyltransferase

Genes in the diagram:
GPAM

Metabolites:
CDP-DG(10:0/15:0); CDP-DG(i-15:0/i-18:0); Coenzyme A; Cytidine monophosphate; Cytidine triphosphate; Decanoyl-CoA; Dihydroxyacetone phosphate; Glycerol 3-phosphate; Hydrogen Ion; LysoPA(10:0/0:0); NAD; NADH; PA(10:0/15:0); Pentadecanoyl-CoA; PG(16:0/16:0); PGP(10:0/15:0); Phosphate; Pyrophosphate; Water

References:
PMID 16678169, PMID 21173190, PMID 22409430, PMID 18238778, PMID 16460752, PMID 24549054, PMID 7772607, PMID 14702039, PMID 17974005